AGORA2 Bifidobacterium longum infantis ATCC 15697: Vitamin B6 metabolism
Organism: Bifidobacterium longum infantis ATCC 15697
6 reactions and 6 genes.

1. Pyridoxine biosynthesis glutamine amidotransferase, EC 2.4.2.-
   Glyceraldehyde 3-phosphate + L-glutamine + D-ribulose 5-phosphate(2-) => L-glutamate + 3 Water + proton + hydrogenphosphate + Pyridoxal 5-phosphate  (cytosol)
   Genes: 391904.5.peg.2006 and 391904.5.peg.2007

2. O-Phospho-4-hydroxy-L-threonine:2-oxoglutarate aminotransferase, EC 2.6.1.52
   L-glutamate + 2-Oxo-3-hydroxy-4-phosphobutanoate <=> 2-Oxoglutarate + O-Phospho-4-hydroxy-L-threonine  (cytosol)
   Genes: 391904.8.2227.peg

3. 4-Hydroxy-L-threonine synthase, EC 4.2.3.1
   Water + O-Phospho-4-hydroxy-L-threonine => 4-Hydroxy-L-threonine + hydrogenphosphate  (cytosol)
   Genes: 391904.5.peg.1854

4. Pyridoxamine Kinase, EC 2.7.1.35
   ATP + Pyridoxamine => ADP + proton + Pyridoxamine 5-phosphate  (cytosol)
   Genes: 391904.5.peg.1705

5. Pyridoxal Kinase, EC 2.7.1.35
   ATP + Pyridoxal => ADP + proton + Pyridoxal 5-phosphate  (cytosol)
   Genes: 391904.8.1766_11.peg

6. Pyridoxine Kinase, EC 2.7.1.35
   ATP + Pyridoxine => ADP + proton + Pyridoxine 5-phosphate  (cytosol)
   Genes: 391904.5.peg.1705